yl_perox_manipulated (erik40021/Modeling_iGEM): Exchange and demand reactions
Organism: an organism or community that the file does not name
7 reactions.

Boundary reactions, extracellular, enters the system: tre_c(e).

Boundary reactions, peroxisome, leaves the system: (+)-alpha-pinene; Diphosphate; Acetyl_CoA; dimethylallyl diphosphate; geranyl diphosphate; isopentyl diphosphate.